Riboflavin metabolism in Rothia mucilaginosa (strain DY-18)
Subsystem of Path2Models BMID000000141962, a genome-scale metabolic model of Rothia mucilaginosa (strain DY-18). It holds 10 reactions and 10 genes.
The model assigns no subsystems; reactions are grouped by the KEGG pathway of their KEGG reaction, so a group may be only a fragment of its pathway. Arrows are two-way because the pipeline did not curate directions.

reaction | equation | compartment | EC | gene rule | PMID
ATP:FMN adenylyltransferase | H(+) + ATP + flavin mononucleotide <-> diphosphate(3-) + FAD | intracellular | 2.7.7.2 | RMDY18_14750 or MetaCyc_GH63_1452_MONOMER | -
GTP 7,8-8,9-dihydrolase (diphosphate-forming) | 3 H2O + GTP <-> 2 H(+) + diphosphate(3-) + formate + 2,5-diamino-4-hydroxy-6-(5-phosphonatoribosylamino)pyrimidine(3-) | intracellular | 3.5.4.25 | RMDY18_11660 or MetaCyc_GH63_1140_MONOMER | -
2,5-Diamino-6-hydroxy-4-(5-phosphoribosylamino)-pyrimidine 2-aminohydrolase | H(+) + H2O + 2,5-diamino-4-hydroxy-6-(5-phosphonatoribosylamino)pyrimidine(3-) <-> NH4(+) + 5-amino-6-(5-phospho-D-ribosylamino)uracil | intracellular | 3.5.4.26 | RMDY18_11680 or MetaCyc_GH63_1143_MONOMER | -
5-amino-6-(5-phosphoribitylamino)uracil:NADP+ 1'-oxidoreductase | H(+) + 5-amino-6-(5-phospho-D-ribosylamino)uracil + NADPH <-> 5-amino-6-(5-phospho-D-ribitylamino)uracil + NADP(+) | intracellular | 1.1.1.193 | RMDY18_11680 or MetaCyc_GH63_1143_MONOMER | -
R07280 | 5-amino-6-(D-ribitylamino)uracil + phosphate <-> 5-amino-6-(5-phospho-D-ribitylamino)uracil + H2O | intracellular | 3.1.3.- | - | -
D-ribulose 5-phosphate formate-lyase (L-3,4-dihydroxybutan-2-one 4-phosphate-forming) | H(+) + 1-deoxy-L-glycero-tetrulose 4-phosphate + formate <-> D-ribulose 5-phosphate(2-) | intracellular | 4.1.99.12 | RMDY18_11660 or MetaCyc_GH63_1141_MONOMER | -
ATP:riboflavin 5'-phosphotransferase | H(+) + flavin mononucleotide + ADP <-> riboflavin + ATP | intracellular | 2.7.1.26 | RMDY18_14750 or MetaCyc_GH63_1452_MONOMER | -
CTP:riboflavin 5'-phosphotransferase | H(+) + CDP + flavin mononucleotide <-> riboflavin + CTP(3-) | intracellular | 2.7.1.161 | RMDY18_14750 | -
6,7-Dimethyl-8-(1-D-ribityl)lumazine:6,7-dimethyl-8-(1-D-ribityl)lumazine 2,3-butanediyltransferase | H(+) + riboflavin + 5-amino-6-(D-ribitylamino)uracil <-> H(+) + 2 6,7-dimethyl-8-(1-D-ribityl)lumazine | intracellular | 2.5.1.9 | MetaCyc_GH63_117_MONOMER or MetaCyc_GH63_1139_MONOMER | -
5-amino-6-(D-ribitylamino)uracil butanedionetransferase | H(+) + 6,7-dimethyl-8-(1-D-ribityl)lumazine + 2 H2O + phosphate <-> H(+) + 1-deoxy-L-glycero-tetrulose 4-phosphate + 5-amino-6-(D-ribitylamino)uracil | intracellular | 2.5.1.78, 2.5.1.9 | RMDY18_11640 or MetaCyc_GH63_1139_MONOMER | -